Nucleotides in an organism or community that the file does not name
Subsystem of SRR9222398.asm1 (Gibbons-Lab/2021_microbiome_course_data), a genome-scale metabolic model of an organism or community that the file does not name. It holds 4 reactions and 2 genes.
The model file names no subsystems; reactions are grouped by the subsystem or pathway that their identifiers have in BiGG, VMH, KEGG or MetaCyc, so a group may be only a fragment of its pathway.

- DAMP + DATP ⇌ 2 DADP in the cytosol. Adenylate kinase (d form), encoded by k141_110_57.
- CMP + CTP ⇌ 2 CDP in the cytosol. Adenylate kinase, encoded by k141_110_57.
- CTP + DCMP ⇌ CDP + DCDP in the cytosol. Adenylate kinase, encoded by k141_110_57.
- DUDP + H2O → DUMP + H+ + Phosphate in the cytosol. Nucleoside-diphosphatase (dUDP) (EC 3.6.1.23), encoded by k141_24_35.

Genes: k141_110_57, k141_24_35